One subsystem of GCA_003315195.1 (dienerlab/2026_strain_course), a genome-scale metabolic model of an organism or community that the file does not name: 3 reactions and 5 genes.

reaction | equation | compartment | EC | gene rule | PMID
polyphosphate kinase | PPi + ATP <-> ADP + Triphosphate | cytosol | 2.7.4.1 | QNRV01000003_1_31 or QNRV01000005_1_92 or QNRV01000054_1_6 | -
Guanosine 3'-diphosphate 5'-triphosphate 5'-phosphohydrolase | H2O + Guanosine 5'-triphosphate,3'-diphosphate -> Phosphate + H+ + Guanosine 3',5'-bis(diphosphate) | cytosol | 3.6.1.11 | QNRV01000004_1_101 or QNRV01000005_1_34 or QNRV01000005_1_92 | -
polyphosphate kinase | Phosphate + ATP -> PPi + ADP | cytosol | 2.7.4.1 | QNRV01000003_1_31 or QNRV01000005_1_92 or QNRV01000054_1_6 | -

Genes: QNRV01000003_1_31, QNRV01000005_1_92, QNRV01000054_1_6, QNRV01000004_1_101, QNRV01000005_1_34

Subsystem: polyphosphate metabolism